Arabinogalactan biosynthesis - Mycobacterium - Bifidobacterium adolescentis BBMN23
KEGG pathway bado00572
Organism: Bifidobacterium adolescentis BBMN23 (Prokaryotes > Bacteria > Actinomycetota > Bifidobacterium)
Projected from a reference pathway through KEGG orthologs, so not all of it need apply to this organism.
Only part of this genome's gene assignments is listed here.
Class: Metabolism > Glycan biosynthesis and metabolism

## Galactofuranan biosynthesis, decaprenyl phosphate + UDP-GlcNAc (+ dTDP-Rha/UDP-Galf) => GL-5 (module M00888, partly present)
(1) Decaprenol phosphate + UDP-N-acetyl-D-glucosamine => GlcNAc-pyrophosphoryldecaprenol. UDP-N-acetyl-D-glucosamine + Decaprenol phosphate <=> UMP + GlcNAc-pyrophosphoryldecaprenol (R12075, EC 2.7.8.35). Catalysed by UDP-GlcNAc:undecaprenyl-phosphate/decaprenyl-phosphate GlcNAc-1-phosphate transferase: BBMN23_0488.
(2) GlcNAc-pyrophosphoryldecaprenol + dTDP-L-rhamnose => Rhamnosyl-N-acetyl-glucosaminyl-decaprenyl diphosphate. Reaction R12077.
(3) Rhamnosyl-N-acetyl-glucosaminyl-decaprenyl diphosphate + UDP-alpha-D-galactofuranose => Glycolipid 3. UDP-alpha-D-galactofuranose + Rhamnosyl-N-acetyl-glucosaminyl-decaprenyl diphosphate <=> UDP + Glycolipid 3 (R12078, EC 2.4.1.287). Catalysed by rhamnopyranosyl-N-acetylglucosaminyl-diphospho-decaprenol beta-1,3/1,4-galactofuranosyltransferase: BBMN23_1099.
(4) Glycolipid 3 => Glycolipid 4. UDP-alpha-D-galactofuranose + Glycolipid 3 <=> UDP + Glycolipid 4 (R12079, EC 2.4.1.287). Catalysed by rhamnopyranosyl-N-acetylglucosaminyl-diphospho-decaprenol beta-1,3/1,4-galactofuranosyltransferase: BBMN23_1099.
(5) Glycolipid 4 => Glycolipid 5. Reaction R12080.
